Histidine metabolism in Streptococcus pyogenes MGAS315
Subsystem of AGORA2 Streptococcus pyogenes MGAS315, a genome-scale metabolic model of Streptococcus pyogenes MGAS315, version 2.01. It holds 5 reactions and 4 genes.

- L-histidine => Ammonium + Urocanate in the cytosol. Histidase (EC 4.3.1.3), encoded by SPYM3_RS09235. MetaNetX MNXR83116.
- Water + Urocanate => 4-Imidazolone-5-propanoate in the cytosol. Urocanase (EC 4.2.1.49), encoded by SPYM3_RS09205. KEGG R02914; MetaNetX MNXR105150.
- 4-Imidazolone-5-propanoate + Water => N-Formimidoyl-L-glutamate + proton in the cytosol. Imidazolonepropionase (EC 3.5.2.7), encoded by SPYM3_RS09200. Rhea 23663; KEGG R02288; MetaNetX MNXR100896.
- N-Formimidoyl-L-glutamate + Water + proton => Formamide + L-glutamate in the cytosol. formimidoylglutamase (EC 3.5.3.8), encoded by SPYM3_RS09240. MetaNetX MNXR33152.
- N-Formimidoyl-L-glutamate + proton + 5,6,7,8-Tetrahydrofolate => 5-Formiminotetrahydrofolate + L-glutamate in the cytosol. Glutamate Formimidoyltransferase (EC 2.1.2.5, 4.3.1.4), no gene assigned. Rhea 15100; KEGG R02287; MetaNetX MNXR100281.